One subsystem of Achromobacter xylosoxidans GCA_029837755.1 (cristalzucsd/Achromobacter_xylosoxidans), a genome-scale metabolic model of Achromobacter xylosoxidans: 35 reactions and 32 genes.
The model file names no subsystems; reactions are grouped by the subsystem or pathway that their identifiers have in BiGG, VMH, KEGG or MetaCyc, so a group may be only a fragment of its pathway.

reaction | equation | compartment | EC | gene rule | PMID
Acetylornithine deacetylase | N2-Acetyl-L-ornithine + H2O → Acetate + Ornithine | cytoplasm | 3.5.1.16, 3.5.1.14 | G_MDH0522294__46__1 [MDH0522294.1] or G_MDH0524070__46__1 [MDH0524070.1] | -
Ornithine carbamoyltransferase | Carbamoyl phosphate + Ornithine ⇌ L-Citrulline + H+ + Phosphate | cytoplasm | 2.1.3.3 | G_MDH0520378__46__1 [MDH0520378.1] | -
Argininosuccinate synthase | L-Citrulline + L-Aspartate + ATP → H+ + N(omega)-(L-Arginino)succinate + Diphosphate + AMP | cytoplasm | 6.3.4.5 | G_MDH0520385__46__1 [MDH0520385.1] | -
Argininosuccinate lyase | N(omega)-(L-Arginino)succinate ⇌ L-Arginine + Fumarate | cytoplasm | 4.3.2.1 | G_MDH0523313__46__1 [MDH0523313.1] or G_MDH0520135__46__1 [MDH0520135.1] | -
Arginine decarboxylase | H+ + L-Arginine → Agmatine + CO2 | cytoplasm | 4.1.1.19 | G_MDH0518675__46__1 [MDH0518675.1] | -
Agmatinase | H2O + Agmatine → Urea + Putrescine | cytoplasm | 3.5.3.11 | G_MDH0523282__46__1 [MDH0523282.1] | -
Spermidine synthase | S-Adenosylmethioninamine + Putrescine → H+ + 5-Methylthioadenosine + Spermidine | cytoplasm | 2.5.1.16 | G_MDH0524531__46__1 [MDH0524531.1] | -
Spermidine acetyltransferase | Acetyl-CoA + Spermidine → H+ + N1-Acetylspermidine + CoA | cytoplasm | 2.3.1.57 | G_MDH0523328__46__1 [MDH0523328.1] | -
Spermidine acetyltransferase (N8) | Acetyl-CoA + Spermidine → H+ + N8-Acetylspermidine + CoA | cytoplasm | 2.6.1.29, 2.3.1.57 | G_MDH0523328__46__1 [MDH0523328.1] | -
Glutathionylspermidine synthetase | Reduced glutathione + ATP + Spermidine → H+ + ADP + Phosphate + Glutathionylspermidine | cytoplasm | 6.3.1.8, 6.3.1.9 | G_MDH0524634__46__1 [MDH0524634.1] | -
Glutathionylspermidine amidase | Glutathionylspermidine + H2O → Reduced glutathione + Spermidine | cytoplasm | 3.5.1.-, 3.5.1.78 | G_MDH0524634__46__1 [MDH0524634.1] | -
Putrescine Transaminase | 2-Oxoglutarate + Putrescine → 4-Aminobutanal + L-Glutamate | cytoplasm | 2.6.1.29, 2.6.1.82 | G_MDH0520377__46__1 [MDH0520377.1] | -
Aminobutyraldehyde dehydrogenase | 4-Aminobutanal + NAD+ + H2O → 2 H+ + 4-Aminobutanoate + NADH | cytoplasm | 1.2.1.19, 1.2.1.3, 1.2.1.- | G_MDH0521507__46__1 [MDH0521507.1] | -
4-aminobutyrate transaminase | 2-Oxoglutarate + 4-Aminobutanoate → L-Glutamate + Succinic semialdehyde | cytoplasm | 2.6.1.19 | G_MDH0522857__46__1 [MDH0522857.1] | -
Acetylornithine transaminase | 2-Oxoglutarate + N2-Acetyl-L-ornithine ⇌ N-Acetyl-L-glutamate 5-semialdehyde + L-Glutamate | cytoplasm | 2.6.1.11 | G_MDH0523456__46__1 [MDH0523456.1] or G_MDH0520377__46__1 [MDH0520377.1] | -
N-acetyl-g-glutamyl-phosphate reductase | N-Acetyl-L-glutamate 5-semialdehyde + Phosphate + NADP+ ⇌ H+ + NADPH + N-Acetyl-L-glutamyl 5-phosphate | cytoplasm | 1.2.1.38 | G_MDH0521102__46__1 [MDH0521102.1] or G_MDH0523384__46__1 [MDH0523384.1] or G_MDH0523384__46__1 [MDH0523384.1] | -
N-acetylglutamate synthase | Acetyl-CoA + L-Glutamate → H+ + N-Acetyl-L-glutamate + CoA | cytoplasm | 2.3.1.1 | G_MDH0520355__46__1 [MDH0520355.1] or G_MDH0520355__46__1 [MDH0520355.1] | -
Acetylglutamate kinase | ATP + N-Acetyl-L-glutamate → ADP + N-Acetyl-L-glutamyl 5-phosphate | cytoplasm | 2.7.2.8 | G_MDH0519633__46__1 [MDH0519633.1] | -
Glutamate 5-kinase | ATP + L-Glutamate → ADP + L-Glutamate 5-phosphate | cytoplasm | 2.7.2.11 | G_MDH0519553__46__1 [MDH0519553.1] | -
Glutamate-5-semialdehyde dehydrogenase | H+ + NADPH + L-Glutamate 5-phosphate → Phosphate + NADP+ + L-Glutamate 5-semialdehyde | cytoplasm | 1.2.1.41 | G_MDH0523978__46__1 [MDH0523978.1] | -
L-glutamate 5-semialdehyde dehydratase (spontaneous) | L-Glutamate 5-semialdehyde → H+ + 1-Pyrroline-5-carboxylate + H2O | cytoplasm | - | none (spontaneous) | -
Pyrroline-5-carboxylate reductase | 2 H+ + 1-Pyrroline-5-carboxylate + NADPH → NADP+ + L-Proline | cytoplasm | 1.5.1.2 | G_MDH0522167__46__1 [MDH0522167.1] or G_MDH0519902__46__1 [MDH0519902.1] | -
Proline dehydrogenase (q8) | Ubiquinone-8 + L-Proline → H+ + Ubiquinol-8 + 1-Pyrroline-5-carboxylate | cytoplasm | - | G_MDH0522276__46__1 [MDH0522276.1] | -
1-pyrroline-5-carboxylate dehydrogenase | NAD+ + 1-Pyrroline-5-carboxylate + 2 H2O → H+ + L-Glutamate + NADH | cytoplasm | 1.5.1.12, 1.2.1.88 | G_MDH0522276__46__1 [MDH0522276.1] | -
Succinate-semialdehyde dehydrogenase (NAD) | NAD+ + H2O + Succinic semialdehyde → 2 H+ + Succinate + NADH | cytoplasm | 1.2.1.16, 1.2.1.24 | G_MDH0522858__46__1 [MDH0522858.1] | -
Succinate-semialdehyde dehydrogenase (NADP) | NADP+ + H2O + Succinic semialdehyde → 2 H+ + Succinate + NADPH | cytoplasm | 1.2.1.79, 1.2.1.16 | G_MDH0522858__46__1 [MDH0522858.1] | -
Gamma-hydroxybutyrate dehydrogenase (NADH) | H+ + NADH + Succinic semialdehyde ⇌ Gamma-hydroxybutyrate + NAD+ | cytoplasm | 1.1.1.61 | G_MDH0523904__46__1 [MDH0523904.1] | -
Ornithine Decarboxylase | H+ + Ornithine → Putrescine + CO2 | cytoplasm | 4.1.1.17 | G_MDH0518675__46__1 [MDH0518675.1] | -
Succinylornithine transaminase | 2-Oxoglutarate + N2-Succinyl-L-ornithine → N2-Succinyl-L-glutamate 5-semialdehyde + L-Glutamate | cytoplasm | 2.6.1.81 | G_MDH0523456__46__1 [MDH0523456.1] | -
Succinylglutamic semialdehyde dehydrogenase | N2-Succinyl-L-glutamate 5-semialdehyde + NAD+ + H2O → 2 H+ + N2-Succinyl-L-glutamate + NADH | cytoplasm | 1.2.1.71 | G_MDH0523242__46__1 [MDH0523242.1] | -
Carbamoyl-phosphate synthase (glutamine-hydrolysing) | 2 ATP + L-Glutamine + Bicarbonate + H2O → 2 H+ + 2 ADP + Phosphate + L-Glutamate + Carbamoyl phosphate | cytoplasm | 6.3.5.5 | G_MDH0523059__46__1 [MDH0523059.1] and G_MDH0523058__46__1 [MDH0523058.1] | -
Arginine decarboxylase | H+ + L-Arginine → Agmatine + CO2 | periplasm | 4.1.1.19 | G_MDH0518675__46__1 [MDH0518675.1] | -
Aminopeptidase (pro-gly) | L-Prolinylglycine + H2O → Glycine + L-Proline | cytoplasm | - | G_MDH0520461__46__1 [MDH0520461.1] or G_MDH0521947__46__1 [MDH0521947.1] | -
Adenosylmethionine decarboxylase | H+ + S-Adenosyl-L-methionine → S-Adenosylmethioninamine + CO2 | cytoplasm | 4.1.1.50 | G_MDH0524536__46__1 [MDH0524536.1] | -
Aminopropylcadaverine synthase | 1,5-Diaminopentane + S-Adenosylmethioninamine → H+ + 5-Methylthioadenosine + N-3-aminopropyl-1,5-diaminopentane | cytoplasm | 2.5.1.16 | G_MDH0524531__46__1 [MDH0524531.1] | -

Genes: G_MDH0523978__46__1, G_MDH0522857__46__1, G_MDH0522858__46__1, G_MDH0518675__46__1, G_MDH0521102__46__1, G_MDH0523384__46__1, G_MDH0524531__46__1, G_MDH0522294__46__1, G_MDH0524070__46__1, G_MDH0523328__46__1, G_MDH0520378__46__1, G_MDH0523456__46__1, G_MDH0523242__46__1, G_MDH0520377__46__1, G_MDH0523313__46__1, G_MDH0520135__46__1, G_MDH0523059__46__1, G_MDH0523058__46__1, G_MDH0519633__46__1, G_MDH0520355__46__1, G_MDH0520461__46__1, G_MDH0521947__46__1, G_MDH0520385__46__1, G_MDH0519553__46__1, G_MDH0523904__46__1, G_MDH0522167__46__1, G_MDH0519902__46__1, G_MDH0522276__46__1, G_MDH0521507__46__1, G_MDH0524536__46__1, G_MDH0523282__46__1, G_MDH0524634__46__1

Subsystem: Arginine and proline metabolism